# Sulfur metabolism - Vibrio parahaemolyticus O1:K33 CDC_K4557
KEGG pathway vpk00920
Organism: Vibrio parahaemolyticus O1:K33 CDC_K4557 (Prokaryotes > Bacteria > other Gammaproteobacteria > Vibrio)
Derived from the reference map by orthology, which does not show that the pathway is active here.
Class: Metabolism > Energy metabolism

Sulfur is an essential element for life and the metabolism of organic sulfur compounds plays an important role in the global sulfur cycle. Sulfur occurs in various oxidation states ranging from +6 in sulfate to -2 in sulfide (H2S). Sulfate reduction can occur in both an energy consuming assimilatory pathway and an energy producing dissimilatory pathway. The assimilatory pathway, which is found in a wide range of organisms, produces reduced sulfur compounds for the biosynthesis of S-containing amino acids and does not lead to direct excretion of sulfide. In the dissimilatory pathway, which is restricted to obligatory anaerobic bacterial and archaeal lineages, sulfate (or sulfur) is the terminal electron acceptor of the respiratory chain producing large quantities of inorganic sulfide. Both pathways start from the activation of sulfate by reaction with ATP to form adenylyl sulfate (APS). In the assimilatory pathway APS is converted to 3'-phosphoadenylyl sulfate (PAPS) and then reduced to sulfite, and sulfite is further reduced to sulfide by the assimilatory sulfite reductase. In the dissimilatory pathway APS is directly reduced to sulfite, and sulfite is further reduced to sulfide by the dissimilatory sulfite reductase. The capacity for oxidation of sulfur is quite widespread among bacteria and archaea, comprising phototrophs and chemolithoautotrophs. The SOX (sulfur-oxidation) system is a well-known sulfur oxidation pathway and is found in both photosynthetic and non-photosynthetic sulfur-oxidizing bacteria. Green sulfur bacteria and purple sulfur bacteria carry out anoxygenic photosynthesis with reduced sulfur compounds such as sulfide and elemental sulfur, as well as thiosulfate (in some species with the SOX system), as the electron donor for photoautotrophic growth. In some chemolithoautotrophic sulfur oxidizers (such as Thiobacillus denitrificans), it has been suggested that dissimilatory sulfur reduction enzymes operate in the reverse direction, forming a sulfur oxidation pathway from sulfite to APS and then to sulfate.

[Assimilatory sulfate reduction, sulfate => H2S (module M00176, complete in this genome)]
Step 1: Sulfate <=> Adenylyl sulfate. ATP + Sulfate <=> Diphosphate + Adenylyl sulfate (R00529, EC 2.7.7.4). Catalysed by sulfate adenylyltransferase subunit 1: cysN (M636_20280); sulfate adenylyltransferase subunit 2: M636_20285.
Step 2: Adenylyl sulfate => 3'-Phosphoadenylyl sulfate. ATP + Adenylyl sulfate <=> ADP + 3'-Phosphoadenylyl sulfate (R00509, EC 2.7.1.25). Catalysed by adenylylsulfate kinase: M636_20270.
Step 3: 3'-Phosphoadenylyl sulfate => Sulfite. Thioredoxin + 3'-Phosphoadenylyl sulfate <=> Thioredoxin disulfide + Sulfite + Adenosine 3',5'-bisphosphate (R02021, EC 1.8.4.8). Catalysed by phosphoadenosine phosphosulfate reductase: M636_23860.
Step 4: Sulfite <=> Hydrogen sulfide. Hydrogen sulfide + 3 NADP+ + 3 H2O <=> Sulfite + 3 NADPH + 3 H+ (R00858, EC 1.8.1.2). Catalysed by sulfite reductase (NADPH) flavoprotein alpha-component: cysJ (M636_23850); sulfite reductase (NADPH) hemoprotein beta-component: M636_23855.

[Cysteine biosynthesis, serine => cysteine (module M00021, complete in this genome)]
Step 1: L-Serine => O-Acetyl-L-serine. L-Serine + Acetyl-CoA <=> O-Acetyl-L-serine + CoA (R00586, EC 2.3.1.30). Catalysed by serine O-acetyltransferase: cysE (M636_23260).
Step 2: O-Acetyl-L-serine + Hydrogen sulfide => L-Cysteine. O-Acetyl-L-serine + Hydrogen sulfide <=> L-Cysteine + Acetate (R00897, EC 2.5.1.47). Catalysed by cysteine synthase: M636_17775, M636_16925.

[Further reactions]
Hydrogen sulfide => Sulfur. Hydrogen sulfide + 2 Ferricytochrome c <=> Sulfur + 2 Ferrocytochrome c + 2 H+ (R09499, EC 1.8.2.3). Catalysed by cytochrome subunit of sulfide dehydrogenase: M636_15695.
3'-Phosphoadenylyl sulfate => Adenylyl sulfate. 3'-Phosphoadenylyl sulfate + H2O <=> Adenylyl sulfate + Orthophosphate (R00508, EC 3.1.3.7). Catalysed by 3'(2'), 5'-bisphosphate nucleotidase: M636_21075.
O-Succinyl-L-homoserine + Hydrogen sulfide => Succinate + L-Homocysteine. O-Succinyl-L-homoserine + Hydrogen sulfide <=> L-Homocysteine + Succinate (R01288, EC 2.5.1.48). Catalysed by cystathionine gamma-synthase: M636_23640.
Dimethyl sulfoxide => Dimethyl sulfide. Dimethyl sulfide + Menaquinone + H2O <=> Dimethyl sulfoxide + Menaquinol (R09501, EC 1.8.5.3). Catalysed by anaerobic dimethyl sulfoxide reductase subunit A: M636_14615; anaerobic dimethyl sulfoxide reductase subunit B: M636_14610; anaerobic dimethyl sulfoxide reductase subunit C: M636_14605.
Thiosulfate => Sulfite. Thiosulfate + Cyanide ion <=> Sulfite + Thiocyanate (R01931, EC 2.8.1.1). Catalysed by thiosulfate/3-mercaptopyruvate sulfurtransferase: M636_05260, M636_15795; thiosulfate sulfurtransferase: M636_22510.
Tetrathionate => Thiosulfate. Tetrathionate + 2 e- <=> 2 Thiosulfate (R10150). Catalysed by tetrathionate reductase subunit A: M636_11765; tetrathionate reductase subunit B: M636_11775; tetrathionate reductase subunit C: M636_11770.
L-Homoserine => O-Succinyl-L-homoserine. Succinyl-CoA + L-Homoserine <=> CoA + O-Succinyl-L-homoserine (R01777, EC 2.3.1.46). Catalysed by homoserine O-succinyltransferase/O-acetyltransferase: M636_13325.

[Compounds on the reference map, across all species]
Acetate; Succinate; 3'-Phosphoadenylyl sulfate; Adenosine 3',5'-bisphosphate; Sulfate; L-Serine; Acetaldehyde; Sulfur; Sulfite; L-Cysteine; L-Homocysteine; Adenylyl sulfate; Taurine; L-Homoserine; Hydrogen sulfide; Thiosulfate; Methanethiol; Dimethyl sulfide; O-Acetyl-L-serine; O-Succinyl-L-homoserine; Trithionate; Tetrathionate; 2-(Methylthio)ethanesulfonate; S,S-Dimethyl-beta-propiothetin; 3-(Methylthio)propanoate; Dimethyl sulfone; Dimethyl sulfoxide; Methanesulfonic acid; Alkanesulfonate; S-Sulfanylglutathione; Polysulfide; 3-(Methylthio)propanoyl-CoA; 3-(Methylthio)acryloyl-CoA; Protein-trisulfide

[Modules complete in this genome]
Cysteine biosynthesis, serine => cysteine (M00021)
Assimilatory sulfate reduction, sulfate => H2S (M00176)

[Related pathways]
Glycine, serine and threonine metabolism; Cysteine and methionine metabolism; Methane metabolism; Other carbon fixation pathways
